191610.3 (emmamglass/ProbioticsAndWomensHealth): Glycolysis / Gluconeogenesis
Organism: Corynebacterium atypicum
23 reactions and 29 genes.
The model file names no subsystems; reactions are grouped by the subsystem or pathway that their identifiers have in BiGG, VMH, KEGG or MetaCyc, so a group may be only a fragment of its pathway.
The model names genes by KEGG entries, such as salx:SALLE_v1c03860. These are probably homologs, not this organism's own genes.

reaction | equation | compartment | EC | gene rule | PMID
rxn33867_c: Phosphoglucomutase | Glucose-1-phosphate ⇌ D-glucose-6-phosphate | cytosol | 5.4.2.2, 5.4.2.5 | salx:SALLE_v1c03860 or cax:CATYP_08600 | -
rxn34220_c: Glucose-6-Phosphate Isomerase | D-glucose-6-phosphate ⇌ beta-D-Glucose 6-phosphate | cytosol | 5.1.3.15, 5.3.1.9 | cax:CATYP_03235 | -
rxn33404_c: Glucokinase | beta-D-Glucose + ATP ⇌ beta-D-Glucose 6-phosphate + ADP + H+ | cytosol | 2.7.1.1, 2.7.1.2 | cax:CATYP_07430 or atm:ANT_08960 | -
rxn33486_c: Glucose-6-Phosphate Isomerase | beta-D-Glucose 6-phosphate ⇌ D-fructose-6-phosphate | cytosol | 5.3.1.9 | cax:CATYP_03235 | -
rxn15095_c: Alpha-D-Glucose-1-Phosphate Phosphohydrolase | H2O + Glucose-1-phosphate → Phosphate + ALPHA-D-GLUCOSE | cytosol | 3.1.3.10 | ngv:CDO52_24030 or psub:Pelsub_P1518 | -
rxn38359_c: ATP:alpha-D-glucose 6-phosphotransferase | ATP + ALPHA-D-GLUCOSE ⇌ ADP + 6-O-phosphonato-alpha-D-glucopyranose + H+ | cytosol | 2.7.1.1, 2.7.1.2 | cax:CATYP_07430 or atm:ANT_08960 | -
rxn38399_c: RXN-6182 | 6-O-phosphonato-alpha-D-glucopyranose ⇌ 6-O-phosphonato-beta-D-fructofuranose | cytosol | 5.3.1.9 | cax:CATYP_03235 | -
rxn30665_c: D-fructose 1,6-diphosphatase | 1,6-di-O-phosphonato-beta-D-fructofuranose + H2O ⇌ 6-O-phosphonato-beta-D-fructofuranose + Phosphate | cytosol | 3.1.3.11 | cax:CATYP_03715 | -
rxn38004_c: 6-phosphofructokinase | ATP + 6-O-phosphonato-beta-D-fructofuranose ⇌ ADP + H+ + 1,6-di-O-phosphonato-beta-D-fructofuranose | cytosol | 2.7.1.11 | cax:CATYP_06210 | -
rxn38097_c: 1,6-Diphosphofructose aldolase | 1,6-di-O-phosphonato-beta-D-fructofuranose ⇌ Glycerone-phosphate + Glyceraldehyde3-phosphate | cytosol | 4.1.2.13 | cax:CATYP_09340 | -
rxn33035_c: Triosephosphate Isomerase | Glyceraldehyde3-phosphate ⇌ Glycerone-phosphate | cytosol | 5.3.1.1 | cax:CATYP_04980 | -
rxn38113_c: 3-phosphoglyceraldehyde dehydrogenase | NAD + Phosphate + Glyceraldehyde3-phosphate ⇌ 1,3-Bisphospho-D-glycerate + NADH + H+ | cytosol | 1.2.1.12, 1.2.1.59 | cax:CATYP_04970 | -
rxn38257_c: 3-PGK | ATP + 3-Phosphoglycerate ⇌ ADP + 1,3-Bisphospho-D-glycerate | cytosol | 2.7.2.3 | cax:CATYP_04975 | -
rxn31329_c: Enzyme N6-(Dihydrolipoyl)Lysine:Nad+ Oxidoreductase; Dihydrolipoyl Dehydrogenase | Dihydrolipoamide-E + NAD ⇌ Enzyme N6-(lipoyl)lysine + NADH + H+ | cytosol | 1.8.1.4 | cax:CATYP_01495 or lil:LA_2115 or dru:Desru_3401 or abae:CL176_03720 | -
rxn34185_c: Aldose 1-epimerase | D-Glucose ⇌ beta-D-Glucose | cytosol | 5.1.3.3 | cvt:B843_05570 | -
rxn35234_c: 2-Phospho-D-glycerate 2,3-phosphomutase | 3-Phosphoglycerate ⇌ 2-Phospho-D-glycerate | cytosol | 5.4.2.1, 5.4.2.11, 5.4.2.12 | hyr:BSY239_3489 or cax:CATYP_01575 | -
rxn37953_c: 14-3-2-protein | 2-Phospho-D-glycerate ⇌ H2O + Phosphoenolpyruvate | cytosol | 4.2.1.11 | cax:CATYP_03600 | -
rxn35242_c: ATP:pyruvate 2-O-phosphotransferase | ADP + Phosphoenolpyruvate + H+ ⇌ ATP + Pyruvate | cytosol | 2.7.1.40 | cfk:CFRA_07680 or cfk:CFRA_11130 | -
rxn31361_c: pyruvate dehydrogenase E1 component alpha subunit | Pyruvate + TPP + H+ → CO2 + 2-Hydroxyethyl-ThPP | cytosol | 1.2.4.1, 2.2.1.6, 4.1.1.1 | cgx:SB89_06585 or cted:CTEST_05625 or cax:CATYP_06130 or cax:CATYP_07670 | -
rxn34254_c: 2-(alpha-Hydroxyethyl)thiamine diphosphate:lipoamide | Lipoamide + 2-Hydroxyethyl-ThPP ⇌ TPP + S-Acetyldihydrolipoamide | cytosol | 1.2.4.1 | cax:CATYP_07670 | -
rxn34240_c: (S)-Lactate:NAD+ oxidoreductase | L-Lactate + NAD ⇌ NADH + Pyruvate + H+ | cytosol | 1.1.1.27 | cax:CATYP_10050 | -
rxn00305_c: Gtp:Oxaloacetate Carboxy-Lyase (Adding Gtp;Phosphoenolpyruvate-Forming) | Oxaloacetate + GTP ⇌ CO2 + GDP + Phosphoenolpyruvate | cytosol | 4.1.1.32 | cax:CATYP_09865 | -
rxn00519_c: Itp:Oxaloacetate Carboxy-Lyase (Adding Itp; Phosphoenolpyruvate-Forming) | Oxaloacetate + ITP → IDP + CO2 + Phosphoenolpyruvate | cytosol | 4.1.1.32 | cax:CATYP_09865 | -

Genes: cax:CATYP_07430, atm:ANT_08960, cgx:SB89_06585, cted:CTEST_05625, cax:CATYP_06130, cax:CATYP_07670, cax:CATYP_03715, salx:SALLE_v1c03860, cax:CATYP_08600, ngv:CDO52_24030, psub:Pelsub_P1518, cax:CATYP_04970, cax:CATYP_01495, lil:LA_2115, dru:Desru_3401, abae:CL176_03720, cax:CATYP_03600, cvt:B843_05570, cax:CATYP_04975, cax:CATYP_04980, hyr:BSY239_3489, cax:CATYP_01575, cax:CATYP_06210, cfk:CFRA_07680, cfk:CFRA_11130, cax:CATYP_03235, cax:CATYP_10050, cax:CATYP_09865, cax:CATYP_09340